Pyruvate metabolism in Staphylococcus aureus subsp aureus PB32
Subsystem of AGORA2 Staphylococcus aureus subsp aureus PB32, a genome-scale metabolic model of Staphylococcus aureus subsp aureus PB32, version 2.01. It holds 21 reactions and 25 genes.

1. aldehyde dehydrogenase (aminoacetaldehyde, nad[c]) (AACGLYDH), EC 1.2.1.3
   Aminoacetaldehyde + H2O + NAD+ <-> Glycine + 2 H+ + NADH  (cytosol)
   Genes: D933_RS0100645 or D933_RS0101530

2. acetoin dehydrogenase (ACTD), EC 1.1.1.5
   (R)-Acetoin + NAD+ -> Diacetyl + H+ + NADH  (cytosol)
   Genes: D933_RS0103795

3. 2-Oxogluterate synthase (AKGS), EC 1.2.4.2, 1.8.1.4, 2.3.1.61
   CO2 + NADH + Succinyl-CoA -> 2-Oxoglutarate + CoA + NAD+  (cytosol)
   Genes: D933_RS0107005 or D933_RS0107010

4. alcohol dehydrogenase (glycerol) (ALCD19), EC 1.1.1.1
   D-Glyceraldehyde + H+ + NADH <-> Glycerol + NAD+  (cytosol)
   Genes: D933_RS0108190 or D933_RS0103905

5. Dihydroxyacetone phosphotransferase (DHAPT), EC 2.7.1.121
   glycerone + Phosphoenolpyruvate -> Dihydroxyacetone phosphate + Pyruvate  (cytosol)
   Genes: D933_RS0108420 or D933_RS0108420 or D933_RS0108415 or D933_RS0108410

6. D-Lactate Dehydrogenase (LDH_D), EC 1.1.1.28
   D-lactate + NAD+ <-> H+ + NADH + Pyruvate  (cytosol)
   Genes: D933_RS0110960 or D933_RS0110765

7. pyruvate formate lyase (PFL), EC 2.3.1.54
   CoA + Pyruvate -> Acetyl-CoA + Formate  (cytosol)
   Genes: D933_RS0104295 or D933_RS0104300

8. acetaldehyde dehydrogenase (acetylating) (ACALD), EC 1.2.1.10
   Acetaldehyde + CoA + NAD+ <-> Acetyl-CoA + H+ + NADH  (cytosol)
   Genes: D933_RS0103905

9. Acetyl-CoA:carbon-dioxide ligase (ADP-forming) (ACCOACL), EC 6.4.1.2
   Acetyl-CoA + Carboxybiotin-carboxyl-carrier protein -> Holocarboxylase (biotin covalent bound to Lys residue of apoC) + Malonyl-CoA  (cytosol)
   Genes: D933_RS0107350 and D933_RS0107355

10. phosphotransacetylase (PTAr), EC 2.3.1.8
   Acetyl-CoA + phosphate <-> Acetyl phosphate + CoA  (cytosol)
   Genes: D933_RS0108050

11. acetate kinase (ACKr), EC 2.7.2.1
   Acetate + ATP <-> Acetyl phosphate + ADP  (cytosol)
   Genes: D933_RS0107295

12. acylphosphatase (2) (ACYP_2), EC 3.6.1.7
   Acetyl phosphate + H2O -> Acetate + H+ + phosphate  (cytosol)
   Genes: D933_RS0107050

13. pyruvate oxidase (POX), EC 1.2.2.2
   H2O + Pyruvate + Ubiquinone-8 -> Acetate + CO2 + Ubiquinol-8  (cytosol)
   Genes: D933_RS0110870 or D933_RS0110870

14. pyruvate decarboxylase (PYRDC), EC 4.1.1.1
   H+ + Pyruvate -> Acetaldehyde + CO2  (cytosol)
   Genes: D933_RS0104100

15. D-Lactate dehydrogenase irreversible (D_LACD), EC 1.1.2.4, 1.1.2.5
   2 Ferricytochrome c + D-lactate -> 2 Ferrocytochrome C + 2 H+ + Pyruvate  (cytosol)
   Genes: D933_RS0110960 or D933_RS0110765

16. Lactaldehyde Dehydrogenase (LCADi), EC 1.2.1.22
   H2O + (S)-lactaldehyde + NAD+ -> 2 H+ + L-lactate + NADH  (cytosol)
   Genes: D933_RS0104000

17. L-Lactate dehydrogenase, irreversible (L_LACD)
   2 Ferricytochrome c + L-lactate -> 2 Ferrocytochrome C + 2 H+ + Pyruvate  (cytosol)
   Genes: D933_RS0101045 or D933_RS0110545

18. L-Lactate dehydrogenase (ubiquinone) (L_LACD2), EC 1.1.2.3
   L-lactate + Ubiquinone-8 -> Pyruvate + Ubiquinol-8  (cytosol)
   Genes: D933_RS0101045 or D933_RS0110545

19. L-Lactate dehydrogenase (menaquinone) (L_LACD3), EC 1.1.2.3
   L-lactate + Menaquinone 8 -> Menaquinol 8 + Pyruvate  (cytosol)
   Genes: D933_RS0101045 or D933_RS0110545

20. D-lactate dehydrogenase (LDH_D2), EC 1.1.2.4
   D-lactate + Ubiquinone-8 -> Pyruvate + Ubiquinol-8  (cytosol)
   Genes: D933_RS0110960 or D933_RS0110765

21. Malic Enzyme (NADP) (ME2), EC 1.1.1.40
   L-malate + NADP+ -> CO2 + NADPH + Pyruvate  (cytosol)
   Genes: D933_RS0107345

Genes: D933_RS0100645, D933_RS0101530, D933_RS0103905, D933_RS0107350, D933_RS0107355, D933_RS0107295, D933_RS0103795, D933_RS0107050, D933_RS0107005, D933_RS0107010, D933_RS0108190, D933_RS0108420, D933_RS0108415, D933_RS0108410, D933_RS0110960, D933_RS0110765, D933_RS0104000, D933_RS0101045, D933_RS0110545, D933_RS0107345, D933_RS0104295, D933_RS0104300, D933_RS0110870, D933_RS0108050, D933_RS0104100